One subsystem of SRR9206305.asm1 (Gibbons-Lab/2021_microbiome_course_data), a genome-scale metabolic model of an organism or community that the file does not name: 5 reactions and 3 genes.
The model file names no subsystems; reactions are grouped by the subsystem or pathway that their identifiers have in BiGG, VMH, KEGG or MetaCyc, so a group may be only a fragment of its pathway.

reaction | equation | compartment | EC | gene rule | PMID
Nicotinate-mononucleotide adenylyltransferase | ATP + Deamino-NAD+ + L-Glutamine + H2O => AMP + L-Glutamate + H+ + Nicotinamide adenine dinucleotide + Diphosphate | cytosol | 6.3.5.1 | k141_40_57 | -
Nicotinamide ribonucleotide phosphohydrolase | H2O + NMN => Phosphate + N Ribosylnicotinamide | cytosol | 3.1.3.-, 3.1.3.5 | k141_149_9 | -
Purine nucleoside phosphorylase | Phosphate + N Ribosylnicotinamide <=> H+ + Nicotinamide + Alpha-D-Ribose 1-phosphate | cytosol | 2.4.2.1 | k141_212_4 | -
Nucleotide phosphatase | H+ + Nicotinate + Alpha-D-Ribose 1-phosphate => Nicotinate D-ribonucleoside + Phosphate | cytosol | 2.4.2.1 | k141_212_4 | -
5'-nucleotidase | H2O + Nicotinate D-ribonucleotide => Nicotinate D-ribonucleoside + Phosphate | cytosol | 3.1.3.-, 3.1.3.5 | k141_149_9 | -

Subsystem: NAD Metabolism